Pathway: Biosynthesis of secondary metabolites - Achromobacter mucicolens (part 1 of 2)
KEGG pathway amui01110
Organism: Achromobacter mucicolens (Prokaryotes > Bacteria > Betaproteobacteria > Achromobacter)
Projected from a reference pathway through KEGG orthologs, so not all of it need apply to this organism.
Only part of this genome's gene assignments is listed here.
Class: Pathway map

Valine/isoleucine biosynthesis, pyruvate => valine / 2-oxobutanoate => isoleucine (module M00019, complete in this genome):
(1) Pyruvate <=> (S)-2-Acetolactate. (S)-2-Acetolactate + CO2 <=> 2 Pyruvate (R00226, EC 2.2.1.6). Catalysed by acetolactate synthase I/II/III large subunit: PE062_08565, PE062_16785; acetolactate synthase I/III small subunit: ilvN (PE062_02035).
(2) (S)-2-Acetolactate <=> 3-Hydroxy-3-methyl-2-oxobutanoic acid (R05071, EC 1.1.1.86). Catalysed by ketol-acid reductoisomerase: ilvC (PE062_02040).
(3) 3-Hydroxy-3-methyl-2-oxobutanoic acid <=> (R)-2,3-Dihydroxy-3-methylbutanoate. (R)-2,3-Dihydroxy-3-methylbutanoate + NADP+ <=> 3-Hydroxy-3-methyl-2-oxobutanoic acid + NADPH + H+ (R04440, EC 1.1.1.86). Catalysed by ketol-acid reductoisomerase: ilvC.
  Alternative to steps 2-3: (S)-2-Acetolactate => (R)-2,3-Dihydroxy-3-methylbutanoate. (R)-2,3-Dihydroxy-3-methylbutanoate + NADP+ <=> (S)-2-Acetolactate + NADPH + H+ (R04439, EC 1.1.1.86). Catalysed by ketol-acid reductoisomerase: ilvC.
(4) (R)-2,3-Dihydroxy-3-methylbutanoate <=> 3-Methyl-2-oxobutanoic acid. (R)-2,3-Dihydroxy-3-methylbutanoate <=> 3-Methyl-2-oxobutanoic acid + H2O (R04441, EC 4.2.1.9). Catalysed by dihydroxy-acid dehydratase: ilvD (PE062_27335).
(5) 3-Methyl-2-oxobutanoic acid <=> L-Valine. L-Valine + 2-Oxoglutarate <=> 3-Methyl-2-oxobutanoic acid + L-Glutamate (R01214, EC 2.6.1.42). Catalysed by branched-chain amino acid aminotransferase: PE062_01550, PE062_02815.
(6) New starting compound: 2-Oxobutanoate <=> (S)-2-Aceto-2-hydroxybutanoate. Pyruvate + 2-Oxobutanoate <=> (S)-2-Aceto-2-hydroxybutanoate + CO2 (R08648, EC 2.2.1.6). Catalysed by acetolactate synthase I/II/III large subunit: PE062_08565, PE062_16785; acetolactate synthase I/III small subunit: ilvN.
(7) (S)-2-Aceto-2-hydroxybutanoate <=> (R)-3-Hydroxy-3-methyl-2-oxopentanoate (R05069, EC 1.1.1.86). Catalysed by ketol-acid reductoisomerase: ilvC.
(8) (R)-3-Hydroxy-3-methyl-2-oxopentanoate <=> (R)-2,3-Dihydroxy-3-methylpentanoate. (R)-2,3-Dihydroxy-3-methylpentanoate + NADP+ <=> (R)-3-Hydroxy-3-methyl-2-oxopentanoate + NADPH + H+ (R05068, EC 1.1.1.86). Catalysed by ketol-acid reductoisomerase: ilvC.
(9) (R)-2,3-Dihydroxy-3-methylpentanoate <=> (S)-3-Methyl-2-oxopentanoic acid. (R)-2,3-Dihydroxy-3-methylpentanoate <=> (S)-3-Methyl-2-oxopentanoic acid + H2O (R05070, EC 4.2.1.9). Catalysed by dihydroxy-acid dehydratase: ilvD.
(10) (S)-3-Methyl-2-oxopentanoic acid <=> L-Isoleucine. L-Isoleucine + 2-Oxoglutarate <=> (S)-3-Methyl-2-oxopentanoic acid + L-Glutamate (R02199, EC 2.6.1.42). Catalysed by branched-chain amino acid aminotransferase: PE062_01550, PE062_02815.

Heme biosynthesis, plants and bacteria, glutamate => heme (module M00121, complete in this genome):
(1) L-Glutamate <=> L-Glutamyl-tRNA(Glu). tRNA(Glu) + L-Glutamate + ATP <=> L-Glutamyl-tRNA(Glu) + Diphosphate + AMP (R05578, EC 6.1.1.17). Catalysed by glutamyl-tRNA synthetase: gltX (PE062_26810).
(2) L-Glutamyl-tRNA(Glu) <=> (S)-4-Amino-5-oxopentanoate. L-Glutamyl-tRNA(Glu) + NADPH + H+ <=> (S)-4-Amino-5-oxopentanoate + tRNA(Glu) + NADP+ (R04109, EC 1.2.1.70). Catalysed by glutamyl-tRNA reductase: hemA (PE062_21640).
(3) (S)-4-Amino-5-oxopentanoate <=> 5-Aminolevulinate. 5-Aminolevulinate <=> (S)-4-Amino-5-oxopentanoate (R02272, EC 5.4.3.8). Catalysed by glutamate-1-semialdehyde 2,1-aminomutase: hemL (PE062_26570).
(4) 5-Aminolevulinate <=> Porphobilinogen. 2 5-Aminolevulinate <=> Porphobilinogen + 2 H2O (R00036, EC 4.2.1.24). Catalysed by porphobilinogen synthase: hemB (PE062_23285).
(5) Porphobilinogen <=> Hydroxymethylbilane. 4 Porphobilinogen + H2O <=> Hydroxymethylbilane + 4 Ammonia (R00084, EC 2.5.1.61). Catalysed by hydroxymethylbilane synthase: hemC (PE062_04475).
(6) Hydroxymethylbilane <=> Uroporphyrinogen III. Hydroxymethylbilane <=> Uroporphyrinogen III + H2O (R03165, EC 4.2.1.75). Catalysed by uroporphyrinogen-III synthase: PE062_04480.
(7) Uroporphyrinogen III <=> Coproporphyrinogen III. Uroporphyrinogen III <=> Coproporphyrinogen III + 4 CO2 (R03197, EC 4.1.1.37). Catalysed by uroporphyrinogen decarboxylase: hemE (PE062_25870).
(8) Coproporphyrinogen III <=> Protoporphyrinogen IX. Coproporphyrinogen III + Oxygen <=> Protoporphyrinogen IX + 2 CO2 + 2 H2O (R03220, EC 1.3.3.3). Catalysed by coproporphyrinogen III oxidase: hemF (PE062_05195). Alternatively: Coproporphyrinogen III + 2 S-Adenosyl-L-methionine <=> Protoporphyrinogen IX + 2 CO2 + 2 L-Methionine + 2 5'-Deoxyadenosine (R06895, EC 1.3.98.3). Catalysed by oxygen-independent coproporphyrinogen III oxidase: hemN (PE062_05875).
(9) Protoporphyrinogen IX => Protoporphyrin. Protoporphyrinogen IX + 3 Acceptor <=> Protoporphyrin + 3 Reduced acceptor (R12605, EC 1.3.99.-). Catalysed by protoporphyrinogen IX oxidase: PE062_03345.
(10) Protoporphyrin <=> Heme. Protoporphyrin + Fe2+ <=> Heme + 2 H+ (R00310, EC 4.98.1.1). Catalysed by protoporphyrin/coproporphyrin ferrochelatase: hemH (PE062_01695).

Histidine biosynthesis, PRPP => histidine (module M00026, complete in this genome):
(1) 5-Phospho-alpha-D-ribose 1-diphosphate <=> 1-(5-Phospho-D-ribosyl)-ATP. 1-(5-Phospho-D-ribosyl)-ATP + Diphosphate <=> ATP + 5-Phospho-alpha-D-ribose 1-diphosphate (R01071, EC 2.4.2.17). Catalysed by ATP phosphoribosyltransferase: hisG (PE062_24755).
(2) 1-(5-Phospho-D-ribosyl)-ATP <=> Phosphoribosyl-AMP. Reaction R04035.
(3) Phosphoribosyl-AMP <=> 5-(5-Phospho-D-ribosylaminoformimino)-1-(5-phosphoribosyl)-imidazole-4-carboxamide. Phosphoribosyl-AMP + H2O <=> 5-(5-Phospho-D-ribosylaminoformimino)-1-(5-phosphoribosyl)-imidazole-4-carboxamide (R04037, EC 3.5.4.19). Catalysed by phosphoribosyl-AMP cyclohydrolase: hisI (PE062_24720).
(4) 5-(5-Phospho-D-ribosylaminoformimino)-1-(5-phosphoribosyl)-imidazole-4-carboxamide <=> N-(5'-Phospho-D-1'-ribulosylformimino)-5-amino-1-(5''-phospho-D-ribosyl)-4-imidazolecarboxamide (R04640, EC 5.3.1.16). Catalysed by phosphoribosylformimino-5-aminoimidazole carboxamide ribotide isomerase: hisA (PE062_24730).
(5) N-(5'-Phospho-D-1'-ribulosylformimino)-5-amino-1-(5''-phospho-D-ribosyl)-4-imidazolecarboxamide <=> D-erythro-1-(Imidazol-4-yl)glycerol 3-phosphate. N-(5'-Phospho-D-1'-ribulosylformimino)-5-amino-1-(5''-phospho-D-ribosyl)-4-imidazolecarboxamide + L-Glutamine <=> D-erythro-1-(Imidazol-4-yl)glycerol 3-phosphate + 1-(5'-Phosphoribosyl)-5-amino-4-imidazolecarboxamide + L-Glutamate (R04558, EC 4.3.2.10). Catalysed by imidazole glycerol-phosphate synthase subunit HisF: hisF (PE062_24725); imidazole glycerol-phosphate synthase subunit HisH: hisH (PE062_24735).
(6) D-erythro-1-(Imidazol-4-yl)glycerol 3-phosphate <=> 3-(Imidazol-4-yl)-2-oxopropyl phosphate. D-erythro-1-(Imidazol-4-yl)glycerol 3-phosphate <=> 3-(Imidazol-4-yl)-2-oxopropyl phosphate + H2O (R03457, EC 4.2.1.19). Catalysed by imidazoleglycerol-phosphate dehydratase: hisB (PE062_24740).
(7) 3-(Imidazol-4-yl)-2-oxopropyl phosphate <=> L-Histidinol phosphate. L-Histidinol phosphate + 2-Oxoglutarate <=> 3-(Imidazol-4-yl)-2-oxopropyl phosphate + L-Glutamate (R03243, EC 2.6.1.9). Catalysed by histidinol-phosphate aminotransferase: hisC (PE062_03770), hisC (PE062_05510), hisC (PE062_24745).
(8) L-Histidinol phosphate <=> L-Histidinol. L-Histidinol phosphate + H2O <=> L-Histidinol + Orthophosphate (R03013, EC 3.1.3.15). Catalysed by histidinol-phosphatase: hisN (PE062_23640).
(9) L-Histidinol <=> L-Histidinal. L-Histidinol + NAD+ <=> L-Histidinal + NADH + H+ (R03012, EC 1.1.1.23). Catalysed by histidinol dehydrogenase: hisD (PE062_24750).
(10) L-Histidinal <=> L-Histidine. L-Histidinal + H2O + NAD+ <=> L-Histidine + NADH + H+ (R01163, EC 1.1.1.23). Catalysed by histidinol dehydrogenase: hisD.

Ubiquinone biosynthesis, prokaryotes, chorismate (+ polyprenyl-PP) => ubiquinol (module M00117, complete in this genome):
(1) Chorismate <=> 4-Hydroxybenzoate. 4-Hydroxybenzoate + Pyruvate <=> Chorismate (R01302, EC 4.1.3.40). Catalysed by chorismate lyase: PE062_07200.
(2) 4-Hydroxybenzoate + all-trans-Polyprenyl diphosphate <=> 4-Hydroxy-3-polyprenylbenzoate. all-trans-Polyprenyl diphosphate + 4-Hydroxybenzoate <=> 4-Hydroxy-3-polyprenylbenzoate + Diphosphate (R05000, EC 2.5.1.39). Catalysed by 4-hydroxybenzoate polyprenyltransferase: ubiA (PE062_23080).
(3) 4-Hydroxy-3-polyprenylbenzoate <=> 2-Polyprenylphenol. 2-Polyprenylphenol + CO2 <=> 4-Hydroxy-3-polyprenylbenzoate (R04985, EC 4.1.1.98). Catalysed by flavin prenyltransferase: PE062_21620.
(4) 2-Polyprenylphenol <=> 2-Polyprenyl-6-hydroxyphenol. Reaction R08768.
(5) 2-Polyprenyl-6-hydroxyphenol <=> 2-Polyprenyl-6-methoxyphenol. 2-Polyprenyl-6-hydroxyphenol + S-Adenosyl-L-methionine <=> 2-Polyprenyl-6-methoxyphenol + S-Adenosyl-L-homocysteine (R08769, EC 2.1.1.222). Catalysed by 2-polyprenyl-6-hydroxyphenyl methylase / 3-demethylubiquinone-9 3-methyltransferase: ubiG (PE062_03745).
(6) 2-Polyprenyl-6-methoxyphenol <=> 2-Methoxy-6-all-trans-polyprenyl-1,4-benzoquinol. 2-Polyprenyl-6-methoxyphenol + Oxygen <=> 2-Methoxy-6-all-trans-polyprenyl-1,4-benzoquinol + H2O (R12658, EC 1.14.13.-). Catalysed by 2-octaprenyl-6-methoxyphenol hydroxylase: PE062_01485.
(7) 2-Methoxy-6-all-trans-polyprenyl-1,4-benzoquinol <=> 5-Methoxy-2-methyl-3-(all-trans-polyprenyl)benzene-1,4-diol. S-Adenosyl-L-methionine + 2-Methoxy-6-all-trans-polyprenyl-1,4-benzoquinol <=> S-Adenosyl-L-homocysteine + 5-Methoxy-2-methyl-3-(all-trans-polyprenyl)benzene-1,4-diol (R09737, EC 2.1.1.201). Catalysed by demethylmenaquinone methyltransferase / 2-methoxy-6-polyprenyl-1,4-benzoquinol methylase: ubiE (PE062_26215).
(8) 5-Methoxy-2-methyl-3-(all-trans-polyprenyl)benzene-1,4-diol <=> 3-Demethylubiquinol. 5-Methoxy-2-methyl-3-(all-trans-polyprenyl)benzene-1,4-diol + Reduced acceptor + Oxygen <=> 3-Demethylubiquinol + Acceptor + H2O (R12067, EC 1.14.99.60). Catalysed by 3-demethoxyubiquinol 3-hydroxylase: coq7 (PE062_19815).
(9) 3-Demethylubiquinol <=> Ubiquinol. S-Adenosyl-L-methionine + 3-Demethylubiquinol <=> S-Adenosyl-L-homocysteine + Ubiquinol (R12657, EC 2.1.1.64). Catalysed by 2-polyprenyl-6-hydroxyphenyl methylase / 3-demethylubiquinone-9 3-methyltransferase: ubiG.

Siroheme biosynthesis, glutamyl-tRNA => siroheme (module M00846, complete in this genome):
(1) L-Glutamyl-tRNA(Glu) <=> (S)-4-Amino-5-oxopentanoate. Reaction R04109 (hemA), as in step 2 of module M00121.
(2) (S)-4-Amino-5-oxopentanoate <=> 5-Aminolevulinate. Reaction R02272 (hemL), as in step 3 of module M00121.
(3) 5-Aminolevulinate <=> Porphobilinogen. Reaction R00036 (hemB), as in step 4 of module M00121.
(4) Porphobilinogen <=> Hydroxymethylbilane. Reaction R00084 (hemC), as in step 5 of module M00121.
(5) Hydroxymethylbilane <=> Uroporphyrinogen III. Reaction R03165 (PE062_04480), as in step 6 of module M00121.
(6) Uroporphyrinogen III <=> Precorrin 2. 2 S-Adenosyl-L-methionine + Uroporphyrinogen III <=> 2 S-Adenosyl-L-homocysteine + Precorrin 2 (R03194, EC 2.1.1.107). Catalysed by uroporphyrin-III C-methyltransferase / precorrin-2 dehydrogenase / sirohydrochlorin ferrochelatase: cysG (PE062_17195); uroporphyrin-III C-methyltransferase: cobA (PE062_12035).
(7) Precorrin 2 <=> Sirohydrochlorin. Precorrin 2 + NAD+ <=> Sirohydrochlorin + NADH + H+ (R03947, EC 1.3.1.76). Catalysed by uroporphyrin-III C-methyltransferase / precorrin-2 dehydrogenase / sirohydrochlorin ferrochelatase: cysG.
(8) Sirohydrochlorin <=> Siroheme. Siroheme + 2 H+ <=> Fe2+ + Sirohydrochlorin (R02864, EC 4.99.1.4). Catalysed by uroporphyrin-III C-methyltransferase / precorrin-2 dehydrogenase / sirohydrochlorin ferrochelatase: cysG.

Shikimate pathway, phosphoenolpyruvate + erythrose-4P => chorismate (module M00022, complete in this genome):
(1) Phosphoenolpyruvate + D-Erythrose 4-phosphate <=> 2-Dehydro-3-deoxy-D-arabino-heptonate 7-phosphate. Phosphoenolpyruvate + D-Erythrose 4-phosphate + H2O <=> 2-Dehydro-3-deoxy-D-arabino-heptonate 7-phosphate + Orthophosphate (R01826, EC 2.5.1.54). Catalysed by 3-deoxy-7-phosphoheptulonate synthase: aroG (PE062_04570), PE062_09520.
(2) 2-Dehydro-3-deoxy-D-arabino-heptonate 7-phosphate <=> 3-Dehydroquinate. 2-Dehydro-3-deoxy-D-arabino-heptonate 7-phosphate <=> 3-Dehydroquinate + Orthophosphate (R03083, EC 4.2.3.4). Catalysed by 3-dehydroquinate synthase: aroB (PE062_23235).
(3) 3-Dehydroquinate <=> 3-Dehydroshikimate. 3-Dehydroquinate <=> 3-Dehydroshikimate + H2O (R03084, EC 4.2.1.10). Catalysed by 3-dehydroquinate dehydratase II: aroQ (PE062_26690).
(4) 3-Dehydroshikimate <=> Shikimate. Shikimate + NADP+ <=> 3-Dehydroshikimate + NADPH + H+ (R02413, EC 1.1.1.25). Catalysed by shikimate dehydrogenase: aroE (PE062_26635).
(5) Shikimate <=> Shikimate 3-phosphate. Reaction R02412.
(6) Shikimate 3-phosphate <=> 5-O-(1-Carboxyvinyl)-3-phosphoshikimate. Phosphoenolpyruvate + Shikimate 3-phosphate <=> Orthophosphate + 5-O-(1-Carboxyvinyl)-3-phosphoshikimate (R03460, EC 2.5.1.19). Catalysed by 3-phosphoshikimate 1-carboxyvinyltransferase: aroA (PE062_03780).
(7) 5-O-(1-Carboxyvinyl)-3-phosphoshikimate <=> Chorismate. 5-O-(1-Carboxyvinyl)-3-phosphoshikimate <=> Chorismate + Orthophosphate (R01714, EC 4.2.3.5). Catalysed by chorismate synthase: aroC (PE062_05680).

Glyoxylate cycle (module M00012, complete in this genome):
(1) Acetyl-CoA + Oxaloacetate <=> Citrate. Citrate + CoA <=> Acetyl-CoA + H2O + Oxaloacetate (R00351, EC 2.3.3.5). Catalysed by 2-methylcitrate synthase: prpC (PE062_03355).
(2) Citrate <=> cis-Aconitate. Citrate <=> cis-Aconitate + H2O (R01325, EC 4.2.1.3). Catalysed by aconitate hydratase 2 / 2-methylisocitrate dehydratase: acnB (PE062_14195); aconitate hydratase A / 2-methylisocitrate dehydratase: acnA (PE062_14220), acnA (PE062_17955).
(3) cis-Aconitate <=> Isocitrate. Isocitrate <=> cis-Aconitate + H2O (R01900, EC 4.2.1.3). Catalysed by aconitate hydratase 2 / 2-methylisocitrate dehydratase: acnB; aconitate hydratase A / 2-methylisocitrate dehydratase: acnA.
(4) Isocitrate <=> Glyoxylate. Isocitrate <=> Succinate + Glyoxylate (R00479, EC 4.1.3.1). Catalysed by isocitrate/methylisocitrate lyase: aceA (PE062_13940).
(5) Acetyl-CoA + Glyoxylate <=> (S)-Malate. (S)-Malate + CoA <=> Acetyl-CoA + H2O + Glyoxylate (R00472, EC 2.3.3.9). Catalysed by malate synthase: PE062_23105.
(6) (S)-Malate <=> Oxaloacetate. Reaction R00342.

Phenylalanine biosynthesis, chorismate => phenylpyruvate => phenylalanine (module M00024, complete in this genome):
(1) Chorismate <=> Prephenate (R01715, EC 5.4.99.5). Catalysed by chorismate mutase / prephenate dehydratase: pheA (PE062_03765).
(2) Prephenate <=> Phenylpyruvate. Prephenate <=> Phenylpyruvate + H2O + CO2 (R01373, EC 4.2.1.51). Catalysed by chorismate mutase / prephenate dehydratase: pheA.
(3) Phenylpyruvate <=> L-Phenylalanine. L-Phenylalanine + 2-Oxoglutarate <=> Phenylpyruvate + L-Glutamate (R00694, EC 2.6.1.1, 2.6.1.9). Catalysed by aspartate aminotransferase: PE062_08495, PE062_10420, PE062_19310, PE062_20890; histidinol-phosphate aminotransferase: hisC.

dTDP-L-Rha biosynthesis, Glc-1P => dTDP-L-Rha (module M00793, complete in this genome):
(1) D-Glucose 1-phosphate <=> dTDP-glucose. dTTP + D-Glucose 1-phosphate <=> Diphosphate + dTDP-glucose (R02328, EC 2.7.7.24). Catalysed by glucose-1-phosphate thymidylyltransferase: rfbA (PE062_23005).
(2) dTDP-glucose <=> dTDP-4-oxo-6-deoxy-D-glucose. dTDP-glucose <=> dTDP-4-oxo-6-deoxy-D-glucose + H2O (R06513, EC 4.2.1.46). Catalysed by dTDP-glucose 4,6-dehydratase: rfbB (PE062_23010).
(3) dTDP-4-oxo-6-deoxy-D-glucose <=> dTDP-4-dehydro-beta-L-rhamnose (R06514, EC 5.1.3.13). Catalysed by dTDP-4-dehydrorhamnose 3,5-epimerase: rfbC (PE062_23000).
(4) dTDP-4-dehydro-beta-L-rhamnose <=> dTDP-L-rhamnose. Reaction R02777.

C5 isoprenoid biosynthesis, non-mevalonate pathway (module M00096, partly present):
(1) D-Glyceraldehyde 3-phosphate + Pyruvate <=> 1-Deoxy-D-xylulose 5-phosphate. Pyruvate + D-Glyceraldehyde 3-phosphate <=> 1-Deoxy-D-xylulose 5-phosphate + CO2 (R05636, EC 2.2.1.7). Catalysed by 1-deoxy-D-xylulose-5-phosphate synthase: dxs (PE062_04250).
(2) 1-Deoxy-D-xylulose 5-phosphate <=> 2-C-Methyl-D-erythritol 4-phosphate. 2-C-Methyl-D-erythritol 4-phosphate + NADP+ <=> 1-Deoxy-D-xylulose 5-phosphate + NADPH + H+ (R05688, EC 1.1.1.267). Catalysed by 1-deoxy-D-xylulose-5-phosphate reductoisomerase: PE062_07740.
(3) 2-C-Methyl-D-erythritol 4-phosphate <=> 4-(Cytidine 5'-diphospho)-2-C-methyl-D-erythritol. 2-C-Methyl-D-erythritol 4-phosphate + CTP <=> 4-(Cytidine 5'-diphospho)-2-C-methyl-D-erythritol + Diphosphate (R05633, EC 2.7.7.60). Catalysed by 2-C-methyl-D-erythritol 4-phosphate cytidylyltransferase: ispD (PE062_02690).
(4) 4-(Cytidine 5'-diphospho)-2-C-methyl-D-erythritol <=> 2-Phospho-4-(cytidine 5'-diphospho)-2-C-methyl-D-erythritol. 4-(Cytidine 5'-diphospho)-2-C-methyl-D-erythritol + ATP <=> 2-Phospho-4-(cytidine 5'-diphospho)-2-C-methyl-D-erythritol + ADP (R05634, EC 2.7.1.148). Catalysed by 4-diphosphocytidyl-2-C-methyl-D-erythritol kinase: ispE (PE062_19640).
(5) 2-Phospho-4-(cytidine 5'-diphospho)-2-C-methyl-D-erythritol <=> 2-C-Methyl-D-erythritol 2,4-cyclodiphosphate. 2-Phospho-4-(cytidine 5'-diphospho)-2-C-methyl-D-erythritol <=> 2-C-Methyl-D-erythritol 2,4-cyclodiphosphate + CMP (R05637, EC 4.6.1.12). Catalysed by 2-C-methyl-D-erythritol 2,4-cyclodiphosphate synthase: ispF (PE062_02695).
(6) 2-C-Methyl-D-erythritol 2,4-cyclodiphosphate <=> 1-Hydroxy-2-methyl-2-butenyl 4-diphosphate. 2-C-Methyl-D-erythritol 2,4-cyclodiphosphate + 2 Reduced ferredoxin <=> 1-Hydroxy-2-methyl-2-butenyl 4-diphosphate + H2O + 2 Oxidized ferredoxin (R08689, EC 1.17.7.1). Catalysed by (E)-4-hydroxy-3-methylbut-2-enyl-diphosphate synthase: ispG (PE062_05485). Alternatively: 1-Hydroxy-2-methyl-2-butenyl 4-diphosphate + H2O + Oxidized flavodoxin <=> 2-C-Methyl-D-erythritol 2,4-cyclodiphosphate + Reduced flavodoxin (R10859, EC 1.17.7.3). Catalysed by (E)-4-hydroxy-3-methylbut-2-enyl-diphosphate synthase: ispG.
(7) 1-Hydroxy-2-methyl-2-butenyl 4-diphosphate <=> Isopentenyl diphosphate. 1-Hydroxy-2-methyl-2-butenyl 4-diphosphate + 2 Reduced ferredoxin + 2 H+ <=> Isopentenyl diphosphate + 2 Oxidized ferredoxin + H2O (R05884, EC 1.17.7.4). Catalysed by 4-hydroxy-3-methylbut-2-en-1-yl diphosphate reductase: ispH (PE062_04035).
(8) Isopentenyl diphosphate <=> Dimethylallyl diphosphate. Reaction R01123.

Lysine biosynthesis, DAP aminotransferase pathway, aspartate => lysine (module M00527, partly present):
(1) L-Aspartate <=> 4-Phospho-L-aspartate. Reaction R00480.
(2) 4-Phospho-L-aspartate <=> L-Aspartate 4-semialdehyde. L-Aspartate 4-semialdehyde + Orthophosphate + NADP+ <=> 4-Phospho-L-aspartate + NADPH + H+ (R02291, EC 1.2.1.11). Catalysed by aspartate-semialdehyde dehydrogenase: asd (PE062_05745).
(3) L-Aspartate 4-semialdehyde <=> (2S,4S)-4-Hydroxy-2,3,4,5-tetrahydrodipicolinate. L-Aspartate 4-semialdehyde + Pyruvate <=> (2S,4S)-4-Hydroxy-2,3,4,5-tetrahydrodipicolinate + H2O (R10147, EC 4.3.3.7). Catalysed by 4-hydroxy-tetrahydrodipicolinate synthase: dapA (PE062_01795), dapA (PE062_23065).
(4) (2S,4S)-4-Hydroxy-2,3,4,5-tetrahydrodipicolinate <=> 2,3,4,5-Tetrahydrodipicolinate. 2,3,4,5-Tetrahydrodipicolinate + NAD+ + H2O <=> (2S,4S)-4-Hydroxy-2,3,4,5-tetrahydrodipicolinate + NADH + H+ (R04198, EC 1.17.1.8). Catalysed by 4-hydroxy-tetrahydrodipicolinate reductase: dapB (PE062_01665). Alternatively: 2,3,4,5-Tetrahydrodipicolinate + NADP+ + H2O <=> (2S,4S)-4-Hydroxy-2,3,4,5-tetrahydrodipicolinate + NADPH + H+ (R04199, EC 1.17.1.8). Catalysed by 4-hydroxy-tetrahydrodipicolinate reductase: dapB.
(5) 2,3,4,5-Tetrahydrodipicolinate <=> LL-2,6-Diaminoheptanedioate. Reaction R07613.
(6) LL-2,6-Diaminoheptanedioate <=> meso-2,6-Diaminoheptanedioate (R02735, EC 5.1.1.7). Catalysed by diaminopimelate epimerase: dapF (PE062_22740).
(7) meso-2,6-Diaminoheptanedioate <=> L-Lysine. meso-2,6-Diaminoheptanedioate <=> L-Lysine + CO2 (R00451, EC 4.1.1.20). Catalysed by diaminopimelate decarboxylase: lysA (PE062_12850), lysA (PE062_23260).

Trehalose biosynthesis, D-glucose-1P => trehalose (module M00565, partly present):
(1) D-Glucose 1-phosphate <=> ADP-glucose. Reaction R00948.
(2) ADP-glucose <=> Amylose. ADP-glucose + Amylose <=> ADP + Amylose (R02421, EC 2.4.1.21). Catalysed by starch synthase: glgA (PE062_09700).
(3) Amylose <=> Starch (R02110, EC 2.4.1.18). Catalysed by 1,4-alpha-glucan branching enzyme: glgB (PE062_09685).
(4) Starch <=> Maltodextrin. Starch + n H2O <=> (n+1) Maltodextrin (R11261, EC 3.2.1.68). Catalysed by isoamylase: glgX (PE062_09680).
(5) Maltodextrin <=> 1-alpha-D-[(1->4)-alpha-D-Glucosyl](n-1)-alpha-D-glucopyranoside (R01824, EC 5.4.99.15). Catalysed by (1->4)-alpha-D-glucan 1-alpha-D-glucosylmutase: treY (PE062_09665).
(6) 1-alpha-D-[(1->4)-alpha-D-Glucosyl](n-1)-alpha-D-glucopyranoside <=> alpha,alpha-Trehalose. 1-alpha-D-[(1->4)-alpha-D-Glucosyl](n-1)-alpha-D-glucopyranoside + H2O <=> alpha,alpha-Trehalose + Maltodextrin (R11256, EC 3.2.1.141). Catalysed by maltooligosyltrehalose trehalohydrolase: treZ (PE062_09675).

Ornithine-ammonia cycle (module M00978, partly present):
(1) Ammonia <=> L-Glutamine. ATP + L-Glutamate + Ammonia <=> ADP + Orthophosphate + L-Glutamine (R00253, EC 6.3.1.2). Catalysed by glutamine synthetase: PE062_23635.
(2) L-Glutamine <=> Carbamoyl phosphate. 2 ATP + L-Glutamine + HCO3- + H2O <=> 2 ADP + Orthophosphate + L-Glutamate + Carbamoyl phosphate (R00575, EC 6.3.5.5). Catalysed by carbamoyl-phosphate synthase large subunit: carB (PE062_16645); carbamoyl-phosphate synthase small subunit: carA (PE062_16650).
(3) Carbamoyl phosphate <=> L-Citrulline. Carbamoyl phosphate + L-Ornithine <=> Orthophosphate + L-Citrulline (R01398, EC 2.1.3.3). Catalysed by ornithine carbamoyltransferase: argF (PE062_04870).
(4) L-Citrulline <=> N-(L-Arginino)succinate. ATP + L-Citrulline + L-Aspartate <=> AMP + Diphosphate + N-(L-Arginino)succinate (R01954, EC 6.3.4.5). Catalysed by argininosuccinate synthase: argG (PE062_04840).
(5) N-(L-Arginino)succinate <=> L-Arginine. N-(L-Arginino)succinate <=> Fumarate + L-Arginine (R01086, EC 4.3.2.1). Catalysed by argininosuccinate lyase: argH (PE062_06985), argH (PE062_19095), PE062_20375.
(6) L-Arginine <=> CO2 + Ammonia. Reaction R13308.

Pantothenate biosynthesis, valine/L-aspartate => pantothenate (module M00119, partly present):
(1) L-Valine <=> 3-Methyl-2-oxobutanoic acid. Reaction R01214 (PE062_01550, PE062_02815), as in step 5 of module M00019.
(2) 3-Methyl-2-oxobutanoic acid <=> 2-Dehydropantoate. Reaction R01226.
(3) 2-Dehydropantoate <=> (R)-Pantoate. Reaction R02472.
(4) New starting compound: L-Aspartate <=> beta-Alanine. L-Aspartate <=> beta-Alanine + CO2 (R00489, EC 4.1.1.11). Catalysed by aspartate 1-decarboxylase: PE062_05350.
(5) (R)-Pantoate + beta-Alanine <=> Pantothenate. ATP + (R)-Pantoate + beta-Alanine <=> AMP + Diphosphate + Pantothenate (R02473, EC 6.3.2.1). Catalysed by pantoate--beta-alanine ligase: panC (PE062_26350).

C10-C20 isoprenoid biosynthesis, bacteria (module M00364, partly present):
(1) Dimethylallyl diphosphate + Isopentenyl diphosphate <=> Geranyl diphosphate. Dimethylallyl diphosphate + Isopentenyl diphosphate <=> Diphosphate + Geranyl diphosphate (R01658, EC 2.5.1.1). Catalysed by farnesyl diphosphate synthase: PE062_04245.
(2) Geranyl diphosphate + Isopentenyl diphosphate <=> trans,trans-Farnesyl diphosphate. Geranyl diphosphate + Isopentenyl diphosphate <=> Diphosphate + trans,trans-Farnesyl diphosphate (R02003, EC 2.5.1.10). Catalysed by farnesyl diphosphate synthase: PE062_04245.
(3) trans,trans-Farnesyl diphosphate + Isopentenyl diphosphate <=> Geranylgeranyl diphosphate. Reaction R02061.

Further reactions:
  Geranylgeranyl diphosphate <=> Prephytoene diphosphate. 2 Geranylgeranyl diphosphate <=> Diphosphate + Prephytoene diphosphate (R02065, EC 2.5.1.32). Catalysed by 15-cis-phytoene synthase: hpnD (PE062_12965).
  Prephytoene diphosphate <=> 15-cis-Phytoene. Prephytoene diphosphate <=> Diphosphate + 15-cis-Phytoene (R04218, EC 2.5.1.32). Catalysed by 15-cis-phytoene synthase: hpnD.
  Acetyl-CoA <=> Acetoacetyl-CoA. 2 Acetyl-CoA <=> CoA + Acetoacetyl-CoA (R00238, EC 2.3.1.9). Catalysed by acetyl-CoA C-acetyltransferase: PE062_11430, PE062_14160, PE062_14545.
  (S)-3-Hydroxy-3-methylglutaryl-CoA <=> (R)-Mevalonate. (R)-Mevalonate + CoA + 2 NAD+ <=> (S)-3-Hydroxy-3-methylglutaryl-CoA + 2 NADH + 2 H+ (R02081, EC 1.1.1.88). Catalysed by hydroxymethylglutaryl-CoA reductase: PE062_11215.
  trans-Anhydromevalonate 5-phosphate <=> Isopentenyl phosphate. trans-Anhydromevalonate 5-phosphate <=> Isopentenyl phosphate + CO2 (R12895, EC 4.1.1.126). Catalysed by flavin prenyltransferase: PE062_21620.
  (5S,6S)-6-Amino-5-hydroxycyclohexa-1,3-diene-1-carboxylate <=> (1R,6S)-6-Amino-5-oxocyclohex-2-ene-1-carboxylate (R09707, EC 5.3.3.17). Catalysed by trans-2,3-dihydro-3-hydroxyanthranilate isomerase: PE062_05995.
  Glycolate + Oxygen <=> Glyoxylate + Hydrogen peroxide (R00475, EC 1.1.3.15). Catalysed by glycolate dehydrogenase FAD-binding subunit: glcE (PE062_04585); glycolate dehydrogenase iron-sulfur subunit: glcF (PE062_04590).
  Hydrogen peroxide <=> Oxygen. 2 Hydrogen peroxide <=> Oxygen + 2 H2O (R00009, EC 1.11.1.6). Catalysed by catalase: PE062_11180, PE062_23845.
  Glyoxylate + L-Glutamate <=> 2-Oxoglutarate + Glycine. Glycine + 2-Oxoglutarate <=> Glyoxylate + L-Glutamate (R00372, EC 2.6.1.44). Catalysed by alanine-glyoxylate transaminase / serine-glyoxylate transaminase / serine-pyruvate transaminase: PE062_06890, PE062_08415.
  L-Serine + Glyoxylate <=> Hydroxypyruvate + Glycine (R00588, EC 2.6.1.45). Catalysed by alanine-glyoxylate transaminase / serine-glyoxylate transaminase / serine-pyruvate transaminase: PE062_06890, PE062_08415.
  Hydroxypyruvate <=> D-Glycerate. D-Glycerate + NAD+ <=> Hydroxypyruvate + NADH + H+ (R01388, EC 1.1.1.29). Catalysed by glycerate dehydrogenase: PE062_09885.
  Glycine <=> Ammonia. Glycine + Tetrahydrofolate + NAD+ <=> 5,10-Methylenetetrahydrofolate + Ammonia + CO2 + NADH + H+ (R01221, EC 1.4.1.27). Catalysed by glycine cleavage system P protein (glycine dehydrogenase): gcvP (PE062_19895); dihydrolipoyl dehydrogenase: PE062_09010, lpdA (PE062_21330); glycine cleavage system T protein (aminomethyltransferase): gcvT (PE062_19905); glycine cleavage system H protein: gcvH (PE062_19900).
  GTP <=> 2,5-Diamino-6-(5-phospho-D-ribosylamino)pyrimidin-4(3H)-one. GTP + 4 H2O <=> Formate + 2,5-Diamino-6-(5-phospho-D-ribosylamino)pyrimidin-4(3H)-one + 2 Orthophosphate (R00425, EC 3.5.4.25). Catalysed by GTP cyclohydrolase II: PE062_10150; 3,4-dihydroxy 2-butanone 4-phosphate synthase / GTP cyclohydrolase II: ribBA (PE062_19505).
  2,5-Diamino-6-(5-phospho-D-ribosylamino)pyrimidin-4(3H)-one <=> 5-Amino-6-(5'-phosphoribosylamino)uracil. 2,5-Diamino-6-(5-phospho-D-ribosylamino)pyrimidin-4(3H)-one + H2O <=> 5-Amino-6-(5'-phosphoribosylamino)uracil + Ammonia (R03459, EC 3.5.4.26). Catalysed by diaminohydroxyphosphoribosylaminopyrimidine deaminase / 5-amino-6-(5-phosphoribosylamino)uracil reductase: ribD (PE062_26950).
  5-Amino-6-(5'-phosphoribosylamino)uracil <=> 5-Amino-6-(5'-phospho-D-ribitylamino)uracil. 5-Amino-6-(5'-phospho-D-ribitylamino)uracil + NADP+ <=> 5-Amino-6-(5'-phosphoribosylamino)uracil + NADPH + H+ (R03458, EC 1.1.1.193). Catalysed by diaminohydroxyphosphoribosylaminopyrimidine deaminase / 5-amino-6-(5-phosphoribosylamino)uracil reductase: ribD.
  D-Ribulose 5-phosphate <=> L-3,4-Dihydroxybutan-2-one 4-phosphate. D-Ribulose 5-phosphate <=> L-3,4-Dihydroxybutan-2-one 4-phosphate + Formate (R07281, EC 4.1.99.12). Catalysed by 3,4-dihydroxy 2-butanone 4-phosphate synthase: ribB (PE062_24115); 3,4-dihydroxy 2-butanone 4-phosphate synthase / GTP cyclohydrolase II: ribBA.
  5-Amino-6-(1-D-ribitylamino)uracil + L-3,4-Dihydroxybutan-2-one 4-phosphate <=> 6,7-Dimethyl-8-(D-ribityl)lumazine. 5-Amino-6-(1-D-ribitylamino)uracil + L-3,4-Dihydroxybutan-2-one 4-phosphate <=> 6,7-Dimethyl-8-(D-ribityl)lumazine + 2 H2O + Orthophosphate (R04457, EC 2.5.1.78). Catalysed by 6,7-dimethyl-8-ribityllumazine synthase: ribH (PE062_19500).
  Riboflavin <=> FMN. ATP + Riboflavin <=> ADP + FMN (R00549, EC 2.7.1.26). Catalysed by riboflavin kinase / FMN adenylyltransferase: PE062_12550.
  FMN <=> FAD. ATP + FMN <=> Diphosphate + FAD (R00161, EC 2.7.7.2). Catalysed by riboflavin kinase / FMN adenylyltransferase: PE062_12550.
  Demethylmenaquinol <=> Menaquinol. Demethylmenaquinol + S-Adenosyl-L-methionine <=> Menaquinol + S-Adenosyl-L-homocysteine (R09736, EC 2.1.1.163). Catalysed by demethylmenaquinone methyltransferase / 2-methoxy-6-polyprenyl-1,4-benzoquinol methylase: ubiE.
  D-Fructose 6-phosphate <=> D-Mannose 6-phosphate. D-Mannose 6-phosphate <=> D-Fructose 6-phosphate (R00772, EC 5.3.1.8). Catalysed by mannose-1-phosphate guanylyltransferase / mannose-6-phosphate isomerase: PE062_14455.
  D-Mannose 6-phosphate <=> D-Mannose 1-phosphate (R01818, EC 5.4.2.8). Catalysed by phosphomannomutase / phosphoglucomutase: PE062_14425.
  D-Mannose 1-phosphate <=> GDP-mannose. GTP + D-Mannose 1-phosphate <=> Diphosphate + GDP-mannose (R00885, EC 2.7.7.13). Catalysed by mannose-1-phosphate guanylyltransferase / mannose-6-phosphate isomerase: PE062_14455.
  Anthraniloyl-CoA <=> 2-Methylquinolin-4-ol. Anthraniloyl-CoA + 2 Malonyl-CoA <=> 2-Methylquinolin-4-ol + 3 CO2 + 3 CoA (R12049, EC 2.3.1.-). Catalysed by acyl carrier protein: PE062_06230.
  Indoleglycerol phosphate <=> Indole. Indoleglycerol phosphate <=> Indole + D-Glyceraldehyde 3-phosphate (R02340, EC 4.2.1.20). Catalysed by tryptophan synthase alpha chain: trpA (PE062_02915).
  L-Methionine <=> S-Adenosyl-L-methionine. Orthophosphate + Diphosphate + S-Adenosyl-L-methionine <=> ATP + L-Methionine + H2O (R00177, EC 2.5.1.6). Catalysed by S-adenosylmethionine synthetase: metK (PE062_22725).
  Chorismate <=> Anthranilate. Chorismate + Ammonia <=> Anthranilate + Pyruvate + H2O (R00985, EC 4.1.3.27). Catalysed by anthranilate synthase component I: trpE (PE062_25715); anthranilate synthase component II: PE062_25710.
  Chorismate <=> Anthranilate. Chorismate + L-Glutamine <=> Anthranilate + Pyruvate + L-Glutamate (R00986, EC 4.1.3.27). Catalysed by anthranilate synthase component I: trpE; anthranilate synthase component II: PE062_25710.
